De Novo Triacylglycerol Biosynthesis TG(18:1(9Z)/22:4(7Z,10Z,13Z,16Z)/20:3(5Z,8Z,11Z)) (SMP0022432, PW023307)

Organism: Homo sapiens
Category: Metabolic

Summary:
A triglyceride (TG, triacylglycerol, TAG, or triacylglyceride) is an ester derived from glycerol and three fatty acids. Triglycerides are the main constituents of body fat in humans and other animals, as well as vegetable fat. They are also present in the blood to enable the bidirectional transference of adipose fat and blood glucose from the liver, and are a major component of human skin oils. (Wikipedia) De novo biosynthesis of triglycerides is also known as the phosphatidic acid pathway, and it is mainly associated with the liver and adipose tissue. All membrane-localized enzymes are coloured dark green in the image. First, dihydroxyacetone phosphate (or glycerone phosphate) from glycolysis is used by the cytosolic enzyme glycerol-3-phosphate dehydrogenase [NAD(+)] to synthesize sn-glycerol 3-phosphate. Second, the mitochondrial outer membrane enzyme glycerol-3-phosphate acyltransferase esterifies an acyl-group to the sn-1 position of sn-glycerol 3-phosphate to form 1-acyl-sn-glycerol 3-phosphate (lysophosphatidic acid or LPA). The next three steps are localized to the endoplasmic reticulum membrane. The enzyme 1-acyl-sn-glycerol-3-phosphate acyltransferase converts LPA into phosphatidic acid (1,2-diacyl-sn-glycerol 3-phosphate) by esterifying an acyl-group to the sn-2 position of the glycerol backbone. Next, magnesium-dependent phosphatidate phosphatase catalyzes the conversion of phosphatidic acid into diacylglycerol. Last, the enzyme diacylglycerol O-acyltransferase synthesizes triacylglycerol from diacylglycerol and a fatty acyl-CoA.

Proteins:
Glycerol-3-phosphate acyltransferase 1, mitochondrial (GPAM, Q9HCL2); Glycerol-3-phosphate dehydrogenase [NAD(+)], cytoplasmic (GPD1, P21695); 1-acyl-sn-glycerol-3-phosphate acyltransferase alpha (AGPAT1, Q99943); Diacylglycerol O-acyltransferase 1 (DGAT1, O75907); Phosphatidate phosphatase LPIN1 (LPIN1, Q14693)

Metabolites:
Adrenoyl-CoA; Coenzyme A; DG(18:1(9Z)/22:4(7Z,10Z,13Z,16Z)/0:0); Dihydroxyacetone phosphate; Glycerol 3-phosphate; Hydrogen Ion; LPA(18:1(9Z)/0:0); Meadoyl-CoA; NAD; NADH; Oleoyl-CoA; PA(18:1(9Z)/22:4(7Z,10Z,13Z,16Z)); Phosphate; TG(18:1(9Z)/22:4(7Z,10Z,13Z,16Z)/20:3(5Z,8Z,11Z)); Water

Steps:
1. NADH + Dihydroxyacetone phosphate + Hydrogen Ion => NAD + Glycerol 3-phosphate; catalysed by Glycerol-3-phosphate dehydrogenase [NAD(+)], cytoplasmic (GPD1)
2. Oleoyl-CoA + Glycerol 3-phosphate => Coenzyme A + LPA(18:1(9Z)/0:0); catalysed by Glycerol-3-phosphate acyltransferase 1, mitochondrial (GPAM)
3. LPA(18:1(9Z)/0:0) + Adrenoyl-CoA => Coenzyme A + PA(18:1(9Z)/22:4(7Z,10Z,13Z,16Z)); catalysed by 1-acyl-sn-glycerol-3-phosphate acyltransferase alpha (AGPAT1)
4. Water + PA(18:1(9Z)/22:4(7Z,10Z,13Z,16Z)) => DG(18:1(9Z)/22:4(7Z,10Z,13Z,16Z)/0:0) + Phosphate; catalysed by Phosphatidate phosphatase LPIN1 (LPIN1)
5. DG(18:1(9Z)/22:4(7Z,10Z,13Z,16Z)/0:0) + Meadoyl-CoA => Coenzyme A + TG(18:1(9Z)/22:4(7Z,10Z,13Z,16Z)/20:3(5Z,8Z,11Z)); catalysed by Diacylglycerol O-acyltransferase 1 (DGAT1)

Linked pathways:
Glycolysis via Dihydroxyacetone phosphate

References:
PMID 18238778, PMID 21873652, PMID 16214399, PMID 8944226, PMID 24549054, PMID 7772607, PMID 14702039, PMID 17974005